blankName (saracardoso/Metabolic_Models): Transport reactions (part 15 of 23)
Organism: Homo sapiens
4034 reactions and 586 genes.

2532. MAR08058
   ebastine [cytosol] => ebastine [endoplasmic reticulum]
   MetaNetX MNXR96687 Closed in the default model.

2533. MAR08060
   hydroxylated-ebastine [cytosol] => hydroxylated-ebastine [endoplasmic reticulum]
   MetaNetX MNXR97870 Closed in the default model.

2534. MAR08234
   sphingosine-1-phosphate [cytosol] => sphingosine-1-phosphate [endoplasmic reticulum]
   MetaNetX MNXR104490 Closed in the default model.

2535. MAR08236
   sphingosine [cytosol] => sphingosine [endoplasmic reticulum]
   MetaNetX MNXR104484 Closed in the default model.

2536. MAR08239
   sphinganine-1-phosphate [cytosol] => sphinganine-1-phosphate [endoplasmic reticulum]
   MetaNetX MNXR104482 Closed in the default model.

2537. MAR08347
   L-gulono-1,4-lactone [cytosol] => L-gulono-1,4-lactone [endoplasmic reticulum]
   MetaNetX MNXR100470 Closed in the default model.

2538. MAR08350
   D-glucurono-6,3-lactone [cytosol] <=> D-glucurono-6,3-lactone [endoplasmic reticulum]
   MetaNetX MNXR100149

2539. MAR08351
   L-gulonate [endoplasmic reticulum] => L-gulonate [cytosol]
   MetaNetX MNXR100474 Closed in the default model.

2540. MAR08358
   acetaldehyde [cytosol] <=> acetaldehyde [endoplasmic reticulum]
   MetaNetX MNXR95212

2541. MAR08382
   glucosaminyl-acylphosphatidylinositol [cytosol] => glucosaminyl-acylphosphatidylinositol [endoplasmic reticulum]
   MetaNetX MNXR99926

2542. MAR08594
   androsterone [cytosol] <=> androsterone [endoplasmic reticulum]
   MetaNetX MNXR95838

2543. MAR08715
   retinoyl-glucuronide [endoplasmic reticulum] => retinoyl-glucuronide [cytosol]
   MetaNetX MNXR104009

2544. MAR08714
   retinoyl-glucuronide [cytosol] => retinoyl-glucuronide [extracellular]
   MetaNetX MNXR104009

2545. MAR08716
   13-cis-retinoate [cytosol] => 13-cis-retinoate [endoplasmic reticulum]
   MetaNetX MNXR103427

2546. MAR08719
   13-cis-retinoyl-glucuronide [endoplasmic reticulum] => 13-cis-retinoyl-glucuronide [cytosol]
   MetaNetX MNXR104010 Closed in the default model.

2547. MAR08718
   13-cis-retinoyl-glucuronide [cytosol] => 13-cis-retinoyl-glucuronide [extracellular]
   MetaNetX MNXR104010

2548. MAR08851
   testosterone glucuronide [cytosol] => testosterone glucuronide [endoplasmic reticulum]
   MetaNetX MNXR104956 Closed in the default model.

2549. MAR08855
   thromboxane A2 [cytosol] => thromboxane A2 [endoplasmic reticulum]
   MetaNetX MNXR104980 Closed in the default model.

2550. MAR08906
   4-hydroxy-17beta-estradiol [cytosol] => 4-hydroxy-17beta-estradiol [endoplasmic reticulum]
   MetaNetX MNXR100610 Closed in the default model.

2551. MAR08919
   mannose [endoplasmic reticulum] => mannose [cytosol]
   MetaNetX MNXR101402

2552. MAR09625
   1,2-diacylglycerol-LD-PE pool [endoplasmic reticulum] => 1,2-diacylglycerol-LD-PE pool [cytosol]

2553. MAR09626
   sulfate [endoplasmic reticulum] => sulfate [cytosol]
   Rhea 34986, 34983 Closed in the default model.

2554. MAR09627
   LacCer pool [endoplasmic reticulum] => LacCer pool [cytosol] Closed in the default model.

2555. MAR09640
   LacCer pool [cytosol] => LacCer pool [extracellular] Closed in the default model.

2556. MAR08202
   LacCer pool [cytosol] => LacCer pool [lysosome]
   MetaNetX MNXR99978 Closed in the default model.

2557. MAR08145
   LacCer pool [cytosol] <=> LacCer pool [Golgi apparatus]
   MetaNetX MNXR99976

2558. MAR09628
   GSSG [endoplasmic reticulum] <=> GSSG [cytosol]

2559. Oxidized Glutathione Irreversible Active Transport (Rbc) (MAR11312)
   ATP [cytosol] + GSSG [cytosol] + H2O [cytosol] => ADP [cytosol] + GSSG [extracellular] + H+ [cytosol] + Pi [cytosol]
   Evidence: PMID 21749716
   MetaNetX MNXR100444 Closed in the default model.

2560. MAR09629
   gpi_sig [endoplasmic reticulum] <=> gpi_sig [cytosol]

2561. MAR09635
   gpi_sig [cytosol] <=> gpi_sig [extracellular]

2562. MAR09630
   m3gacpail_prot heparan sulfate [endoplasmic reticulum] <=> m3gacpail_prot heparan sulfate [cytosol]

2563. MAR09658
   m3gacpail_prot heparan sulfate [cytosol] <=> m3gacpail_prot heparan sulfate [extracellular]

2564. MAR09631
   mem2emgacpail_prot heparan sulfate [endoplasmic reticulum] <=> mem2emgacpail_prot heparan sulfate [cytosol]

2565. MAR09663
   mem2emgacpail_prot heparan sulfate [cytosol] <=> mem2emgacpail_prot heparan sulfate [extracellular]

2566. MAR09632
   dem2emgacpail_prot heparan sulfate [endoplasmic reticulum] <=> dem2emgacpail_prot heparan sulfate [cytosol]

2567. MAR09654
   dem2emgacpail_prot heparan sulfate [cytosol] <=> dem2emgacpail_prot heparan sulfate [extracellular]

2568. MAR09633
   dgpi_prot heparan sulfate [endoplasmic reticulum] <=> dgpi_prot heparan sulfate [cytosol]

2569. MAR09653
   dgpi_prot heparan sulfate [cytosol] <=> dgpi_prot heparan sulfate [extracellular]

2570. MAR09634
   ethanolamine-phosphate [endoplasmic reticulum] => ethanolamine-phosphate [cytosol] Closed in the default model.

2571. Transport of Ethanolamine Phosphate (MAR09827)
   ethanolamine-phosphate [extracellular] <=> ethanolamine-phosphate [cytosol]

2572. MAR09716
   deoxycholoyl-CoA [endoplasmic reticulum] => deoxycholoyl-CoA [cytosol] Closed in the default model.

2573. MAR09724
   phosphatidate-LD-PC pool [endoplasmic reticulum] => phosphatidate-LD-PC pool [cytosol] Closed in the default model.

2574. MAR09732
   glycophosphatidylinositol-(GPI)-anchored-protein-precursor [endoplasmic reticulum] <=> glycophosphatidylinositol-(GPI)-anchored-protein-precursor [cytosol]

2575. MAR09731
   glycophosphatidylinositol-(GPI)-anchored-protein-precursor [cytosol] <=> glycophosphatidylinositol-(GPI)-anchored-protein-precursor [extracellular]

2576. 10-Formyltetrahydrofolate Mitochondrial Transport via Diffusion (MAR00038)
   10-formyl-THF [cytosol] => 10-formyl-THF [mitochondria]
   Evidence: PMID 11375437
   MetaNetX MNXR94672 Closed in the default model.

2577. 5-Hydroxy-L-Tryptophan Secretion via Secretory Vesicle (ATP Driven) (MAR00052), EC 1.13.11.52
   5-hydroxy-L-tryptophan [cytosol] + ATP [cytosol] + H2O [cytosol] => 5-hydroxy-L-tryptophan [extracellular] + ADP [cytosol] + H+ [cytosol] + Pi [cytosol]
   Genes: SLC18A1 or SLC18A2
   Evidence: PMID 12827358, 15383652
   MetaNetX MNXR95084 Closed in the default model.

2578. Cholesterol Precursor Intracellular Transport (MAR00054)
   provitamin D3 [endoplasmic reticulum] <=> provitamin D3 [cytosol]
   MetaNetX MNXR95108

2579. Transport of Cholesta-5, 7-Dien-3Beta-Ol, Active Transport (MAR09988), EC 3.1.1.4
   ATP [cytosol] + H2O [cytosol] + provitamin D3 [cytosol] => ADP [cytosol] + H+ [cytosol] + Pi [cytosol] + provitamin D3 [extracellular] Closed in the default model.

2580. Transport of Cholesta-5, 7-Dien-3Beta-Ol, Diffusion (MAR09989), EC 3.1.1.4
   provitamin D3 [cytosol] <=> provitamin D3 [extracellular]

2581. Acetyl Coenzyme A Transport (MAR00057)
   acetyl-CoA [cytosol] => acetyl-CoA [endoplasmic reticulum]
   Genes: SLC33A1
   MetaNetX MNXR95223 Closed in the default model.

2582. Fatty Acid Intracellular Transport (MAR00063)
   (7Z,10Z,13Z,16Z)-docosatetraenoyl-CoA [cytosol] <=> (7Z,10Z,13Z,16Z)-docosatetraenoyl-CoA [peroxisome]
   MetaNetX MNXR95485

2583. Adrenaline Secretion via Secretory Vesicle (ATP Driven) (MAR00065)
   adrenaline [cytosol] + ATP [cytosol] + H2O [cytosol] => ADP [cytosol] + adrenaline [extracellular] + H+ [cytosol] + Pi [cytosol]
   Genes: SLC18A1 or SLC18A2
   Evidence: PMID 12827358, 15383652
   MetaNetX MNXR95488 Closed in the default model.

2584. V-Type ATPase, H+ Transporting, Lysosomal (MAR00080), EC 3.6.3.14
   ATP [cytosol] + H2O [cytosol] => ADP [cytosol] + H+ [lysosome] + Pi [cytosol]
   Genes: ((ATP6V0A4 and ATP6V0E1 and ATP6V0B and ATP6V0D2 and ATP6V0C) or (ATP6V0E1 and ATP6V0B and ATP6V0D2 and ATP6V0A2 and ATP6V0C) or (ATP6V0A4 and ATP6V0E1 and ATP6V0B and ATP6V0D1 and ATP6V0C) or (ATP6V0A1 and ATP6V0E1 and ATP6V0B and ATP6V0D2 and ATP6V0C) or (ATP6V0A1 and ATP6V0E1 and ATP6V0B and ATP6V0D1 and ATP6V0C) or (TCIRG1 and ATP6V0E1 and ATP6V0B and ATP6V0D1 and ATP6V0C) or (ATP6V0E1 and ATP6V0B and ATP6V0D1 and ATP6V0A2 and ATP6V0C) or (TCIRG1 and ATP6V0E1 and ATP6V0B and ATP6V0D2 and ATP6V0C)) and ((ATP6V1H and ATP6V1D and ATP6V1A and ATP6V1F and ATP6V1G1 and ATP6V1B2 and ATP6V1C1 and ATP6V1E2) or (ATP6V1H and ATP6V1D and ATP6V1A and ATP6V1B1 and ATP6V1F and ATP6V1G1 and ATP6V1C1 and ATP6V1E2) or (ATP6V1H and ATP6V1D and ATP6V1A and ATP6V1F and ATP6V1G1 and ATP6V1C2 and ATP6V1B2 and ATP6V1E2) or (ATP6V1H and ATP6V1D and ATP6V1A and ATP6V1F and ATP6V1E1 and ATP6V1G1 and ATP6V1B2 and ATP6V1C1) or (ATP6V1H and ATP6V1D and ATP6V1A and ATP6V1B1 and ATP6V1F and ATP6V1E1 and ATP6V1G1 and ATP6V1C1) or (ATP6V1H and ATP6V1D and ATP6V1A and ATP6V1F and ATP6V1B2 and ATP6V1C1 and ATP6V1G2 and ATP6V1E2) or (ATP6V1H and ATP6V1D and ATP6V1A and ATP6V1F and ATP6V1C2 and ATP6V1B2 and ATP6V1G2 and ATP6V1E2) or (ATP6V1H and ATP6V1D and ATP6V1A and ATP6V1F and ATP6V1E1 and ATP6V1B2 and ATP6V1C1 and ATP6V1G2) or (ATP6V1H and ATP6V1D and ATP6V1A and ATP6V1B1 and ATP6V1F and ATP6V1E1 and ATP6V1G3 and ATP6V1C1) or (ATP6V1H and ATP6V1D and ATP6V1A and ATP6V1F and ATP6V1C2 and ATP6V1B2 and ATP6V1G3 and ATP6V1E2) or (ATP6V1H and ATP6V1D and ATP6V1A and ATP6V1B1 and ATP6V1F and ATP6V1E1 and ATP6V1C2 and ATP6V1G2) or (ATP6V1H and ATP6V1D and ATP6V1A and ATP6V1B1 and ATP6V1F and ATP6V1C2 and ATP6V1G2 and ATP6V1E2) or (ATP6V1H and ATP6V1D and ATP6V1A and ATP6V1B1 and ATP6V1F and ATP6V1E1 and ATP6V1C1 and ATP6V1G2) or (ATP6V1H and ATP6V1D and ATP6V1A and ATP6V1F and ATP6V1B2 and ATP6V1G3 and ATP6V1C1 and ATP6V1E2) or (ATP6V1H and ATP6V1D and ATP6V1A and ATP6V1F and ATP6V1E1 and ATP6V1B2 and ATP6V1G3 and ATP6V1C1) or (ATP6V1H and ATP6V1D and ATP6V1A and ATP6V1B1 and ATP6V1F and ATP6V1C1 and ATP6V1G2 and ATP6V1E2) or (ATP6V1H and ATP6V1D and ATP6V1A and ATP6V1B1 and ATP6V1F and ATP6V1G3 and ATP6V1C1 and ATP6V1E2) or (ATP6V1H and ATP6V1D and ATP6V1A and ATP6V1F and ATP6V1E1 and ATP6V1C2 and ATP6V1B2 and ATP6V1G3) or (ATP6V1H and ATP6V1D and ATP6V1A and ATP6V1F and ATP6V1E1 and ATP6V1C2 and ATP6V1B2 and ATP6V1G2) or (ATP6V1H and ATP6V1D and ATP6V1A and ATP6V1B1 and ATP6V1F and ATP6V1E1 and ATP6V1C2 and ATP6V1G3) or (ATP6V1H and ATP6V1D and ATP6V1A and ATP6V1B1 and ATP6V1F and ATP6V1C2 and ATP6V1G3 and ATP6V1E2) or (ATP6V1H and ATP6V1D and ATP6V1A and ATP6V1B1 and ATP6V1F and ATP6V1G1 and ATP6V1C2 and ATP6V1E2) or (ATP6V1H and ATP6V1D and ATP6V1A and ATP6V1B1 and ATP6V1F and ATP6V1E1 and ATP6V1G1 and ATP6V1C2) or (ATP6V1H and ATP6V1D and ATP6V1A and ATP6V1F and ATP6V1E1 and ATP6V1G1 and ATP6V1C2 and ATP6V1B2))
   Evidence: PMID 10224039, 12628346
   Rhea 13066, 13065; MetaNetX MNXR96136

2585. Benzoate Transport (Diffusion) (MAR00099), EC 3.5.1.6
   benzoate [extracellular] <=> benzoate [cytosol]
   Rhea 32814, 32811; MetaNetX MNXR96370

2586. Benzene Transporter, Endoplasmic Reticulum (MAR00100)
   benzoate [cytosol] <=> benzoate [endoplasmic reticulum]
   Rhea 32814, 32811; MetaNetX MNXR96370

2587. Intracellular Transport of Benzoate (MAR11297)
   benzoate [cytosol] <=> benzoate [mitochondria]
   Rhea 32814, 32811

2588. Intracellular Transport (MAR00120), EC 1.1.1.197
   CDP-diacylglycerol-LD-PI pool [cytosol] => CDP-diacylglycerol-LD-PI pool [mitochondria]
   MetaNetX MNXR96550 Closed in the default model.

2589. Fatty Acid Intracellular Transport (MAR00127)
   (7Z,10Z,13Z,16Z,19Z)-docosapentaenoyl-CoA [cytosol] <=> (7Z,10Z,13Z,16Z,19Z)-docosapentaenoyl-CoA [peroxisome]
   MetaNetX MNXR96770

2590. Crmp Hs Transport (MAR00136), EC 2.7.7.15
   ceramide-1P pool [cytosol] => ceramide-1P pool [extracellular]
   Evidence: PMID 15585321
   MetaNetX MNXR96892 Closed in the default model.

2591. Carnitine Transport Peroxisome to Mitochondria (MAR00138)
   4,8-dimethylnonanoylcarnitine [peroxisome] <=> 4,8-dimethylnonanoylcarnitine [mitochondria]
   Evidence: PMID 12814641, 15464416
   MetaNetX MNXR96433

2592. Bile Acid Intracellular Transport (MAR00220), EC 1.14.19.1
   glycochenodeoxycholate [peroxisome] <=> glycochenodeoxycholate [cytosol]
   MetaNetX MNXR97264

2593. MAR01859
   glycochenodeoxycholate [cytosol] + lepidimoide [cytosol] => glycochenodeoxycholate [extracellular] + lepidimoide [extracellular]
   MetaNetX MNXR105430 Closed in the default model.

2594. Bile Acid Intracellular Transport (MAR00219), EC 1.14.19.1
   glycochenodeoxycholate [extracellular] <=> glycochenodeoxycholate [cytosol]
   MetaNetX MNXR97264

2595. Dihydrofolate Reversible Mitochondrial Transport (MAR00229), EC 2.8.2.2
   dihydrofolate [cytosol] => dihydrofolate [mitochondria]
   Evidence: PMID 11375437
   MetaNetX MNXR97404 Closed in the default model.

2596. Lipid, Flip-Flop Intracellular Transport (MAR01051), EC 6.3.2.17
   farnesyl-PP [peroxisome] => farnesyl-PP [cytosol]
   Evidence: PMID 12840657
   MetaNetX MNXR99646 Closed in the default model.

2597. Transport of Farnesyl Diphosphate into the Endoplasmic Reticulum (MAR08970)
   farnesyl-PP [cytosol] <=> farnesyl-PP [endoplasmic reticulum]
   MetaNetX MNXR99646

2598. Lipid, Flip-Flop Intracellular Transport (MAR01052), EC 6.3.2.17
   farnesyl-PP [peroxisome] <=> farnesyl-PP [endoplasmic reticulum]
   Evidence: PMID 12121718, 12840657, 14713247
   MetaNetX MNXR99646

2599. Blood Group Intracellular Transport (MAR01056)
   Ley Glycolipid [extracellular] => Ley Glycolipid [cytosol]
   MetaNetX MNXR99686 Closed in the default model.

2600. Blood Group Intracellular Transport (MAR01060)
   Ley Glycolipid [Golgi apparatus] => Ley Glycolipid [cytosol]
   MetaNetX MNXR99686 Closed in the default model.

2601. Blood Group Intracellular Transport (MAR01076)
   Leb Glycolipid [extracellular] => Leb Glycolipid [cytosol]
   MetaNetX MNXR99694 Closed in the default model.

2602. Blood Group Intracellular Transport (MAR01078), EC 3.2.1.51
   Leb Glycolipid [Golgi apparatus] => Leb Glycolipid [cytosol]
   MetaNetX MNXR99694 Closed in the default model.

2603. Transport of Galactosyl Glucosyl Ceramide (MAR01348), EC 3.2.1.23
   Galactosyl Glucosyl Ceramide [cytosol] <=> Galactosyl Glucosyl Ceramide [Golgi apparatus]
   MetaNetX MNXR99974

2604. Transport of Galactosyl Glucosyl Ceramide (MAR01349), EC 3.2.1.23
   Galactosyl Glucosyl Ceramide [cytosol] <=> Galactosyl Glucosyl Ceramide [lysosome]
   MetaNetX MNXR99974

2605. Bile Acid Intracellular Transport (MAR01368)
   glycocholate [peroxisome] => glycocholate [cytosol]
   MetaNetX MNXR100073 Closed in the default model.

2606. MAR01852
   glycocholate [cytosol] + lepidimoide [cytosol] => glycocholate [extracellular] + lepidimoide [extracellular]
   Genes: SLC10A1
   Evidence: PMID 15975683
   MetaNetX MNXR105413 Closed in the default model.

2607. MAR08879
   glycocholate [extracellular] + HCO3- [cytosol] => glycocholate [cytosol] + HCO3- [extracellular]
   Genes: SLCO1A2 or SLCO1B3 or SLCO1B1
   MetaNetX MNXR100072 Closed in the default model.

2608. Bile Acid Intracellular Transport (MAR01354), EC 2.4.1.88
   glycocholate [extracellular] => glycocholate [cytosol]
   MetaNetX MNXR100073 Closed in the default model.

2609. Transport of Guanosine-5'-Diphosphate (MAR01369), EC 2.1.2.10
   GDP [cytosol] => GDP [Golgi apparatus]
   MetaNetX MNXR100096 Closed in the default model.

2610. Secretion of L-Glycerate (MAR01385), EC 1.2.3.5
   (S)-Glycerate [cytosol] => (S)-Glycerate [extracellular]
   Evidence: PMID 9604805
   MetaNetX MNXR100342

2611. Transport of Trans-Hexadec-2-Enoyl Coenzyme A (MAR01438)
   (2E)-hexadecenoyl-CoA [cytosol] => (2E)-hexadecenoyl-CoA [peroxisome]
   MetaNetX MNXR100584 Closed in the default model.

2612. H+/K+ Gastric/Non-Gastric P-ATPase And ABC ATPase (MAR01444), EC 3.6.3.10
   ATP [cytosol] + H2O [cytosol] + K+ [extracellular] => ADP [cytosol] + H+ [extracellular] + K+ [cytosol] + Pi [cytosol]
   Genes: ATP4A and ATP4B
   Evidence: PMID 2160952, 7900835
   MetaNetX MNXR100657 Closed in the default model.

2613. Hydroxymethylglutaryl Coenzyme A Reversible Peroxisomal Transport (MAR01447)
   HMG-CoA [cytosol] <=> HMG-CoA [peroxisome]
   Evidence: PMID 14713247
   MetaNetX MNXR100661

2614. H Transporter, Endoplasmic Reticulum (MAR01461)
   H+ [cytosol] => H+ [endoplasmic reticulum]
   Rhea 34982, 34979; MetaNetX MNXR100765 Closed in the default model.

2615. H Transporter, Peroxisome (MAR01462)
   H+ [cytosol] => H+ [peroxisome]
   Rhea 34982, 34979; MetaNetX MNXR100765 Closed in the default model.

2616. Lactose Transport from Golgi to Extracellular (Via Vesicle) (MAR01476), EC 1.14.13.9
   lactose [Golgi apparatus] => lactose [extracellular]
   MetaNetX MNXR101027 Closed in the default model.

2617. Transport of Lipoate  via Sodium Symport (MAR01483)
   ATP [cytosol] + H2O [cytosol] + lipoic acid [extracellular] + Na+ [extracellular] => ADP [cytosol] + H+ [cytosol] + lipoic acid [cytosol] + Na+ [cytosol] + Pi [cytosol]
   Genes: SLC5A6
   Evidence: PMID 10329687, 10334869, 12646417, 15561972, 9516450
   MetaNetX MNXR101093

2618. Lysophosphatidylcholine Transport (MAR01499)
   2-lysolecithin pool [extracellular] <=> 2-lysolecithin pool [cytosol]
   Evidence: PMID 9430701
   MetaNetX MNXR101130

2619. Monoacylglycerol 2 Transport (MAR01514), EC 1.2.1.5
   1-acylglycerol-3P pool [extracellular] <=> 1-acylglycerol-3P pool [cytosol]
   Evidence: PMID 10344773
   MetaNetX MNXR101333

2620. Sodium Transport (Uniport) (MAR01527)
   Na+ [extracellular] => Na+ [cytosol]
   Genes: SLC5A1 or SLC5A5 or SLC5A3
   Evidence: PMID 10893432, 11024018, 11034615, 12679487, 12748858, 1372904, 15546855, 2490366, 7537337, 7789985, 8063771, 8559252, 8806637, 9341168
   MetaNetX MNXR101804 Closed in the default model.

2621. Sodium/Ammonium Proton Antiporter (MAR01528)
   Na+ [cytosol] + NH4+ [extracellular] => Na+ [extracellular] + NH4+ [cytosol]
   Genes: SLC9A3 or SLC9A1 or SLC9A2
   Evidence: PMID 10444453, 12845533, 2536298, 2581505, 7631746, 8199403, 8595899
   MetaNetX MNXR101916 Closed in the default model.

2622. Transport of Ammonium ion via Proton Antiport (MAR01534), EC 2.7.4.6
   H+ [extracellular] + NH4+ [cytosol] => H+ [cytosol] + NH4+ [extracellular]
   Genes: RHAG or RHBG
   Evidence: PMID 10444453, 11024028, 12920597, 1417776, 14966114, 15284342, 8595899
   MetaNetX MNXR101951 Closed in the default model.

2623. Fatty Acid Intracellular Transport (MAR01561)
   octanoyl-CoA [cytosol] <=> octanoyl-CoA [peroxisome]
   MetaNetX MNXR102138

2624. Oxalate Transport Out of Peroxisome (MAR01566), EC 4.1.1.23
   oxalate [peroxisome] => oxalate [cytosol]
   Evidence: PMID 15240345
   MetaNetX MNXR102238 Closed in the default model.

2625. Phosphatidate Transport, Nuclear (MAR01582)
   phosphatidate-LD-TAG pool [cytosol] => phosphatidate-LD-TAG pool [nucleus]
   MetaNetX MNXR102388 Closed in the default model.

2626. Phosphatidylcholine Flippase (MAR01583), EC 3.6.3.1
   ATP [cytosol] + H2O [cytosol] + PC-LD pool [mitochondria] => ADP [cytosol] + H+ [cytosol] + PC-LD pool [cytosol] + Pi [cytosol]
   Genes: ATP10A
   Evidence: PMID 10856717, 11353404
   MetaNetX MNXR102401

2627. MAR00476
   ATP [cytosol] + H2O [cytosol] + PC-LD pool [cytosol] => ADP [cytosol] + H+ [cytosol] + PC-LD pool [extracellular] + Pi [cytosol]
   Genes: ABCB4 or ABCA1
   Evidence: PMID 16858612
   MetaNetX MNXR102419 Closed in the default model.

2628. MAR00734
   PC-LD pool [cytosol] => PC-LD pool [Golgi apparatus] Closed in the default model.

2629. Transport of Phosphatidylcholine (MAR07158)
   PC-LD pool [cytosol] => PC-LD pool [extracellular]
   MetaNetX MNXR102406

2630. Phosphatidylcholine Scramblase (MAR12096)
   PC-LD pool [cytosol] => PC-LD pool [nucleus] Closed in the default model.

2631. Fatty Acid Transport via Diffusion (MAR01617), EC 1.14.99.1
   Phytanate [extracellular] <=> Phytanate [cytosol]
   MetaNetX MNXR102660

2632. Phosphate Transport, Endoplasmic Reticulum (MAR01621)
   Pi [endoplasmic reticulum] => Pi [cytosol]
   Genes: SLC37A4
   Evidence: PMID 11879177
   Rhea 32826, 32823; MetaNetX MNXR102871 Closed in the default model.

2633. Phosphate Transporter, Peroxisome (MAR01626), EC 2.4.1.198
   Pi [cytosol] <=> Pi [peroxisome]
   Rhea 32826, 32823; MetaNetX MNXR102871

2634. Transport of Pristanal, Peroxisomal (MAR01645)
   2(S)-pristanal [peroxisome] <=> 2(S)-pristanal [cytosol]
   MetaNetX MNXR103182

2635. Transport of Pristanic Acid, Peroxisomal (MAR01648), EC 1.13.11.27
   pristanic acid [peroxisome] <=> pristanic acid [cytosol]
   MetaNetX MNXR103185

2636. Transport (ATP-Dependent) into Extracellular Space (MAR11966)
   ATP [cytosol] + H2O [cytosol] + pristanic acid [cytosol] => ADP [cytosol] + H+ [cytosol] + Pi [cytosol] + pristanic acid [extracellular]
   Evidence: PMID 9831619, 5555776, 23104810

2637. Fatty Acid Retinol Efflux (MAR01698)
   retinyl-ester [cytosol] => retinyl-ester [extracellular]
   Evidence: PMID 1503811
   MetaNetX MNXR103996

2638. Fatty Acid Retinol Efflux (9-Cis) (MAR01705)
   Fatty Acid 9-Cis-Retinol [cytosol] => Fatty Acid 9-Cis-Retinol [extracellular]
   Evidence: PMID 1503811
   MetaNetX MNXR103997 Closed in the default model.

2639. Ser/Thr Transport (from Golgi to Lysosome) (MAR01712)
   Protein-Linked Serine Or Threonine Residue (O-Glycosylation Site) [Golgi apparatus] <=> Protein-Linked Serine Or Threonine Residue (O-Glycosylation Site) [lysosome]
   Evidence: PMID 10811962, 11161786
   MetaNetX MNXR104656

2640. Bile Acid Intracellular Transport (MAR01732), EC 3.2.1.26
   taurocholate [peroxisome] => taurocholate [cytosol]
   MetaNetX MNXR104745 Closed in the default model.

2641. Bile Acid Intracellular Transport (MAR01734)
   taurochenodeoxycholate [peroxisome] => taurochenodeoxycholate [cytosol]
   MetaNetX MNXR104750 Closed in the default model.

2642. Thiamine Monophosphate Transport in via Anion Antiport (MAR01782)
   H2O [cytosol] + thiamin-P [extracellular] => H2O [extracellular] + thiamin-P [cytosol]
   Genes: SLC19A1
   Evidence: PMID 10542220, 14770311
   MetaNetX MNXR104822 Closed in the default model.

2643. Thiamine Diphosphate Transport in via Anion Antiport, Mitochondria (MAR01789)
   2 H2O [mitochondria] + thiamin-PP [cytosol] => 2 H2O [cytosol] + thiamin-PP [mitochondria]
   Evidence: PMID 12014993
   MetaNetX MNXR104824 Closed in the default model.

2644. Thiamine Triphosphate Transport in via Anion Antiport (MAR01793)
   3 H2O [extracellular] + thiamin-PPP [cytosol] => 3 H2O [cytosol] + thiamin-PPP [extracellular]
   Genes: SLC19A1
   Evidence: PMID 10542220, 14770311
   MetaNetX MNXR104826

2645. Fatty Acid Intracellular Transport (MAR01795)
   (5Z,8Z,11Z,14Z,17Z)-eicosapentaenoyl-CoA [cytosol] => (5Z,8Z,11Z,14Z,17Z)-eicosapentaenoyl-CoA [peroxisome]
   MetaNetX MNXR104902 Closed in the default model.

2646. 27 Hydroxy Cholesterol Transport (MAR01824)
   26-hydroxycholesterol [endoplasmic reticulum] => 26-hydroxycholesterol [mitochondria]
   MetaNetX MNXR105232 Closed in the default model.

2647. Transport of 26-Hydroxycholesterol, Intracellular (MAR10455)
   26-hydroxycholesterol [mitochondria] => 26-hydroxycholesterol [cytosol] Closed in the default model.

2648. Transport of 26-Hydroxycholesterol, Extracellular Space, within Lipoproteins (MAR11880)
   26-hydroxycholesterol [cytosol] => 26-hydroxycholesterol [extracellular]
   Evidence: PMID 10998465

2649. 24 Trihydroxy Cholesterol Transport (MAR01829), EC 6.2.1.7
   cholest-5-ene-3beta,7alpha,24(S)-triol [endoplasmic reticulum] => cholest-5-ene-3beta,7alpha,24(S)-triol [cytosol]
   MetaNetX MNXR105239 Closed in the default model.

2650. 24 Trihydroxy Cholesterol Transport (MAR01849), EC 6.2.1.7
   cholest-5-ene-3beta,7alpha,24(S)-triol [cytosol] => cholest-5-ene-3beta,7alpha,24(S)-triol [extracellular]
   MetaNetX MNXR105239 Closed in the default model.

2651. 25 Trihydroxy Cholesterol Transport (MAR01851), EC 6.2.1.7
   cholest-5-ene-3beta,7alpha,25-triol [endoplasmic reticulum] => cholest-5-ene-3beta,7alpha,25-triol [cytosol]
   MetaNetX MNXR105240 Closed in the default model.

2652. 25 Trihydroxy Cholesterol Transport (MAR01856), EC 6.2.1.7
   cholest-5-ene-3beta,7alpha,25-triol [cytosol] => cholest-5-ene-3beta,7alpha,25-triol [extracellular]
   MetaNetX MNXR105240 Closed in the default model.

2653. 27 Trihydroxy Cholesterol Transport (MAR01858)
   cholest-5-ene-3beta,7alpha,27-triol [endoplasmic reticulum] => cholest-5-ene-3beta,7alpha,27-triol [cytosol]
   MetaNetX MNXR105241 Closed in the default model.

2654. 27 Trihydroxy Cholesterol Transport (MAR01860)
   cholest-5-ene-3beta,7alpha,27-triol [cytosol] => cholest-5-ene-3beta,7alpha,27-triol [extracellular]
   MetaNetX MNXR105241 Closed in the default model.

2655. Transport Reaction (MAR02223)
   arachidonate [lysosome] => arachidonate [endoplasmic reticulum]
   Evidence: PMID 11023036, 12739169, 12856180, 12883891, 1554704, 18021224, 4553030, 793184, 8725559, 8781017
   MetaNetX MNXR95918

2656. Transport Reaction (MAR02224)
   palmitate [lysosome] => palmitate [endoplasmic reticulum]
   Evidence: PMID 11023036, 12739169, 12856180, 12883891, 1554704, 18021224, 4553030, 793184, 8725559, 8781017 Closed in the default model.

2657. Solute Carrier Family 27 (Fatty Acid Transporter), Member 5 Tcdb:4.C.1.1.5 Tcdb:4.C.1.1.8 (MAR02272)
   stearidonic acid [lysosome] => stearidonic acid [endoplasmic reticulum]
   Genes: SLC27A5
   Evidence: PMID 11023036, 12739169, 12856180, 12883891, 1554704, 18021224, 4553030, 793184, 8725559, 8781017
   MetaNetX MNXR104604

2658. Vesicular Transport (MAR02273)
   linoleate [lysosome] => linoleate [endoplasmic reticulum]
   Evidence: PMID 11023036, 12739169, 12856180, 12883891, 1554704, 18021224, 4553030, 793184, 8725559, 8781017
   MetaNetX MNXR101107

2659. Postulated Transport Reaction (MAR02275)
   choloyl-CoA [endoplasmic reticulum] <=> choloyl-CoA [cytosol]
   Evidence: PMID 10884298, 6469982
   MetaNetX MNXR105412

2660. MAR01656
   choloyl-CoA [cytosol] <=> choloyl-CoA [peroxisome]
   Evidence: PMID 10884298, 6469982
   MetaNetX MNXR105412

2661. MAR07758
   choloyl-CoA [cytosol] + H+ [inner mitochondria] => choloyl-CoA [mitochondria] + H+ [mitochondria]
   Genes: DBI

2662. Postulated Transport Reaction (MAR02283)
   25(R)DHCA-CoA [endoplasmic reticulum] + ATP [endoplasmic reticulum] + H2O [endoplasmic reticulum] => 25(R)DHCA-CoA [peroxisome] + ADP [endoplasmic reticulum] + H+ [endoplasmic reticulum] + Pi [endoplasmic reticulum]
   Evidence: PMID 12543708, 17034878
   MetaNetX MNXR105423 Closed in the default model.

2663. Vesicular Transport (MAR02290)
   ATP [peroxisome] + H2O [peroxisome] + taurocholate [peroxisome] => ADP [peroxisome] + H+ [peroxisome] + Pi [peroxisome] + taurocholate [extracellular]
   Evidence: PMID 12663868, 14716480, 15209530, 15297262, 1599411, 17416343, 9068608
   Rhea 50053, 50052; MetaNetX MNXR104744

2664. Vesicular Transport (MAR02298)
   ATP [peroxisome] + H2O [peroxisome] + taurochenodeoxycholate [peroxisome] => ADP [peroxisome] + H+ [peroxisome] + Pi [peroxisome] + taurochenodeoxycholate [extracellular]
   Evidence: PMID 15297262, 17416343
   Rhea 50065, 50064; MetaNetX MNXR105431

2665. Vesicular Transport (MAR02316), EC 3.1.1.13
   gamma-linolenate [lysosome] => gamma-linolenate [endoplasmic reticulum]
   Evidence: PMID 11023036, 12739169, 12856180, 12883891, 1554704, 18021224, 4553030, 793184, 8725559, 8781017
   MetaNetX MNXR101114 Closed in the default model.

2666. Vesicular Transport (MAR02318), EC 3.1.1.13
   oleate [lysosome] => oleate [endoplasmic reticulum]
   Evidence: PMID 11023036, 12739169, 12856180, 12883891, 1554704, 18021224, 4553030, 793184, 8725559, 8781017
   MetaNetX MNXR99110 Closed in the default model.

2667. Vesicular Transport (MAR02320), EC 3.1.1.13
   palmitolate [lysosome] => palmitolate [endoplasmic reticulum]
   Evidence: PMID 11023036, 12739169, 12856180, 12883891, 1554704, 18021224, 4553030, 793184, 8725559, 8781017
   MetaNetX MNXR99102 Closed in the default model.

2668. Vesicular Transport (MAR02333)
   linolenate [lysosome] => linolenate [endoplasmic reticulum]
   Evidence: PMID 11023036, 12739169, 12856180, 12883891, 1554704, 18021224, 4553030, 793184, 8725559, 8781017
   MetaNetX MNXR101110

2669. Vesicular Transport (MAR02335)
   dihomo-gamma-linolenate [lysosome] => dihomo-gamma-linolenate [endoplasmic reticulum]
   Evidence: PMID 11023036, 12739169, 12856180, 12883891, 1554704, 18021224, 4553030, 793184, 8725559, 8781017
   MetaNetX MNXR97504 Closed in the default model.

2670. Free Diffusion (MAR02346), EC 4.2.1.1
   formaldehyde [extracellular] <=> formaldehyde [cytosol]
   Evidence: PMID 10938543, 11493685, 12713833, 12747791, 14640555, 17259996, 17504134, 17826101, 7011879, 7672338
   MetaNetX MNXR99238

2671. MAR08532
   formaldehyde [cytosol] => formaldehyde [mitochondria]
   MetaNetX MNXR99281 Closed in the default model.

2672. MAR03867
   formaldehyde [cytosol] => formaldehyde [peroxisome] Closed in the default model.

2673. MAR08531
   formaldehyde [cytosol] => formaldehyde [lysosome]
   MetaNetX MNXR99270 Closed in the default model.

2674. Facilitated Diffusion (MAR02351), EC 4.2.1.1
   Pi [cytosol] => Pi [extracellular]
   Evidence: PMID 10938543, 11493685, 12713833, 12747791, 14640555, 17259996, 17504134, 17826101, 7011879, 7672338
   Rhea 32824, 32823; MetaNetX MNXR102871 Closed in the default model.

2675. Postulated Transport Reaction (MAR02379), EC 2.3.1.86
   palmitoleoyl-CoA [cytosol] <=> palmitoleoyl-CoA [mitochondria]
   MetaNetX MNXR105477

2676. Utilized Transport (MAR02479)
   gamma-linolenoyl-CoA [cytosol] <=> gamma-linolenoyl-CoA [endoplasmic reticulum]
   Evidence: PMID 10049700, 10574970, 11389679, 11557028, 11564694, 12824232, 12930836, 14574404, 16288981, 911815
   MetaNetX MNXR101111

2677. Utilized Transport (MAR02481)
   dihomo-gamma-linolenoyl-CoA [cytosol] <=> dihomo-gamma-linolenoyl-CoA [endoplasmic reticulum]
   Evidence: PMID 10049700, 10574970, 11389679, 11557028, 11564694, 12824232, 12930836, 14574404, 16288981, 911815
   MetaNetX MNXR106330

2678. Phosphate Transport In/Out via Na+ Symporter (MAR04411)
   1.5 Na+ [extracellular] + Pi [extracellular] <=> 1.5 Na+ [cytosol] + Pi [cytosol]
   Genes: SLC20A1 or SLC20A2
   Evidence: PMID 12759754
   MetaNetX MNXR102875

2679. Transport of Acetylcarnitine from Peroxisomes to Cytosol (MAR04645)
   O-acetylcarnitine [peroxisome] <=> O-acetylcarnitine [cytosol]
   Genes: SLC25A20
   Evidence: PMID 11257506
   MetaNetX MNXR95412

2680. O-Acetylcarnintine Transport into Mitochondria via Diffusion (MAR00060), EC 3.1.3.2
   O-acetylcarnitine [cytosol] <=> O-acetylcarnitine [mitochondria]
   Genes: SLC25A20
   Evidence: PMID 14598172, 977593
   MetaNetX MNXR95412

2681. Transport of O-Acetylcarnitine (MAR09912)
   Na+ [cytosol] + O-acetylcarnitine [cytosol] <=> Na+ [extracellular] + O-acetylcarnitine [extracellular]
   Genes: SLC22A5

2682. Transport of Acetyl Carnitine (MAR11250)
   O-acetylcarnitine [extracellular] => O-acetylcarnitine [cytosol] Closed in the default model.

2683. Transport of Dimethylnonanoylcarnitine from Peroxisomes to Cytosol (MAR04782)
   4,8-dimethylnonanoylcarnitine [peroxisome] <=> 4,8-dimethylnonanoylcarnitine [cytosol]
   Genes: SLC25A20
   MetaNetX MNXR96433

2684. Transport of Docosapentenoylcoa into Peroxisomes. (MAR04793)
   (4Z,7Z,10Z,13Z,16Z)-docosapentaenoyl-CoA [cytosol] + ATP [cytosol] + H2O [cytosol] => (4Z,7Z,10Z,13Z,16Z)-docosapentaenoyl-CoA [peroxisome] + ADP [cytosol] + H+ [cytosol] + Pi [cytosol]
   Genes: ABCD1 and ABCD2
   Evidence: PMID 18854420
   MetaNetX MNXR97195 Closed in the default model.

2685. Transport of 13-Docosenoylcoa into Peroxisomes (MAR04803)
   ATP [cytosol] + H2O [cytosol] + 13-Docosenoyl Coenzyme A [cytosol] => ADP [cytosol] + H+ [cytosol] + Pi [cytosol] + 13-Docosenoyl Coenzyme A [peroxisome]
   Genes: ABCD1 and ABCD2
   Evidence: PMID 18854420 Closed in the default model.

2686. Transport of Behenoylcoa into Peroxisomes (MAR04811)
   ATP [cytosol] + docosanoyl-CoA [cytosol] + H2O [cytosol] => ADP [cytosol] + docosanoyl-CoA [peroxisome] + H+ [cytosol] + Pi [cytosol]
   Genes: ABCD1 and ABCD2
   Evidence: PMID 18854420
   MetaNetX MNXR97683 Closed in the default model.

2687. Transport of Nervonylcoa into Peroxisomes (MAR06597)
   (15Z)-tetracosenoyl-CoA [cytosol] + ATP [cytosol] + H2O [cytosol] => (15Z)-tetracosenoyl-CoA [peroxisome] + ADP [cytosol] + H+ [cytosol] + Pi [cytosol]
   Genes: ABCD1 and ABCD2
   Evidence: PMID 18854420
   MetaNetX MNXR102021 Closed in the default model.

2688. Transport of Phytanoylcoa from Cytosol to Peroxisomes. (MAR06779)
   ATP [cytosol] + H2O [cytosol] + phytanoyl-CoA [cytosol] => ADP [cytosol] + H+ [cytosol] + phytanoyl-CoA [peroxisome] + Pi [cytosol]
   Genes: ABCD3
   Evidence: PMID 11356164
   MetaNetX MNXR104292 Closed in the default model.

2689. Transport of Stearidonylcoa into Peroxisomes. (MAR06816)
   (6Z,9Z,12Z,15Z)-octadecatetraenoyl-CoA [cytosol] + ATP [cytosol] + H2O [cytosol] => ADP [cytosol] + H+ [cytosol] + Pi [cytosol] + (6Z,9Z,12Z,15Z)-octadecatetraenoyl-CoA [peroxisome]
   Genes: ABCD1
   MetaNetX MNXR104601 Closed in the default model.

2690. Transport of Alanylalanine by the Apical Pept1 Amino Acid Transporters (MAR06862)
   H+ [extracellular] + D-alanyl-D-alanine [extracellular] => H+ [cytosol] + D-alanyl-D-alanine [cytosol]
   Genes: SLC15A1
   Evidence: PMID 7858848, 14965252, 14977407, 10330047
   MetaNetX MNXR95676

2691. Transport of L-Carnosine by the Apical Pept1 Amino Acid Transporters (MAR06871)
   H+ [extracellular] + carnosine [extracellular] => carnosine [cytosol] + H+ [cytosol]
   Genes: SLC15A1
   Evidence: PMID 7858848, 14965252, 14977407, 10330047
   Rhea 64405, 64404; MetaNetX MNXR96451 Closed in the default model.

2692. Transport of Carnosine (MAR09821)
   carnosine [extracellular] <=> carnosine [cytosol]

2693. Transport of Glycyl-Glycine by the Apical Pept1 Amino Acid Transporters (MAR06899)
   Glycyl-Glycine [extracellular] => Glycyl-Glycine [cytosol]
   Genes: SLC15A1
   Evidence: PMID 7858848, 14965252, 14977407, 10330047
   MetaNetX MNXR100346

2694. Transport of Glycylphenylalanine by the Apical Pept1 Amino Acid Transporters (MAR06900)
   H+ [extracellular] + Glycyl-Phenylalanine [extracellular] => H+ [cytosol] + Glycyl-Phenylalanine [cytosol]
   Genes: SLC15A1
   Evidence: PMID 7858848, 14965252, 14977407, 10330047
   MetaNetX MNXR100358 Closed in the default model.

2695. Transport of Glycylsarcosine by the Apical Pept1 Amino Acid Transporters (MAR06917)
   H+ [extracellular] + Glycylsarcosine [extracellular] => H+ [cytosol] + Glycylsarcosine [cytosol]
   Genes: SLC15A1
   Evidence: PMID 7858848, 14965252, 14977407, 10330047
   MetaNetX MNXR100362

2696. Transport of L-Histidine by Hpt3 Or Hpt4 Peptide Transporters (MAR07101)
   H+ [lysosome] + histidine [lysosome] => H+ [cytosol] + histidine [cytosol]
   Genes: SLC15A3 or SLC15A4
   Evidence: PMID 16289537, 12905028, 17681807
   MetaNetX MNXR100645

2697. Transport of Leucylglycine by the Apical Pept1 Amino Acid Transporters (MAR07148)
   H+ [extracellular] + Leucyl-Glycine [extracellular] => H+ [cytosol] + Leucyl-Glycine [cytosol]
   Genes: SLC15A1
   Evidence: PMID 7858848, 14965252, 14977407, 10330047
   MetaNetX MNXR101043 Closed in the default model.

2698. Hydrolysis of Leucylglycine (MAR08979)
   H2O + Leucyl-Glycine => glycine + leucine  (cytosol)
   MetaNetX MNXR101042 Closed in the default model.

2699. Efflux of Alpha-Tocopherol into the Lyphatics in Chylomicrons (MAR07658)
   alpha-tocopherol [cytosol] + ATP [cytosol] + H2O [cytosol] => ADP [cytosol] + alpha-tocopherol [extracellular] + H+ [cytosol] + Pi [cytosol]
   Genes: ABCA1
   Evidence: PMID 15213020, 17320165
   MetaNetX MNXR105204 Closed in the default model.

2700. Transport of 3Aib_D into Mitochondria (MAR07751)
   D-3-amino-isobutanoate [cytosol] <=> D-3-amino-isobutanoate [mitochondria]
   MetaNetX MNXR94852

2701. Diffusion of S-Adenosyl-L-Homocysteine (MAR07805)
   SAH [mitochondria] <=> SAH [cytosol]
   Evidence: PMID 8283303
   MetaNetX MNXR95626

2702. Transport of Q10 (MAR07819)
   ubiquinone [extracellular] <=> ubiquinone [cytosol]
   MetaNetX MNXR97066

2703. Transport of dATP into Mitochondria (MAR07821)
   dATP [cytosol] => dATP [mitochondria]
   Evidence: PMID 16816105, 17403938
   MetaNetX MNXR97176 Closed in the default model.

2704. Transport of dCTP into Mitochondria (MAR07823)
   dCTP [cytosol] => dCTP [mitochondria]
   Evidence: PMID 16816105, 17403938
   MetaNetX MNXR97204 Closed in the default model.

2705. Transport of dGTP into Mitochondria (MAR07926)
   dGTP [cytosol] => dGTP [mitochondria]
   Evidence: PMID 16816105, 17403938
   MetaNetX MNXR97327 Closed in the default model.

2706. Transport of Dihydroxyacetone Phosphate into Cytosol (MAR08111)
   DHAP [mitochondria] => DHAP [cytosol]
   MetaNetX MNXR97366

2707. MAR04393
   DHAP [cytosol] <=> DHAP [peroxisome]
   Evidence: PMID 17045662
   MetaNetX MNXR97366

2708. Transport of Dihydroxyacetone Phosphate (MAR09825)
   DHAP [extracellular] <=> DHAP [cytosol]

2709. Transport of dTTP into Mitochondria (MAR08301)
   dTTP [cytosol] => dTTP [mitochondria]
   Evidence: PMID 16816105, 17403938
   MetaNetX MNXR97660 Closed in the default model.

2710. Acid Phosphatase (FMN), Extracellular (MAR08969)
   H2O + FMN => Pi + riboflavin  (extracellular)
   Genes: ACP1 or ALPI
   Rhea 35588, 35587; MetaNetX MNXR95393 Closed in the default model.